iCN718 strain model 480119.5, a genome-scale metabolic model of Acinetobacter baumannii strain 480119.5: subsystems with one or two reactions

Pentose and glucuronate interconversions
- H2O + 2 Nicotinamide adenine dinucleotide + UDPglucose <-> 3 H+ + 2 Nicotinamide adenine dinucleotide - reduced + UDP-D-glucuronate in the cytosol. UDPglucose 6-dehydrogenase (EC 1.1.1.22), encoded by ABAYE3802.

Galactose metabolism
- D-Glucose 1-phosphate + H+ + UTP C9H11N2O15P3 <-> Diphosphate + UDPglucose in the cytosol. UTP-glucose-1-phosphate uridylyltransferase (irreversible) (EC 2.7.7.64, 2.7.7.9), encoded by ABAYE3803.
- UDPglucose <-> UDPgalactose in the cytosol. UDPglucose 4-epimerase (EC 5.1.3.2), encoded by ABAYE1562 or ABAYE3804.

Ascorbate and aldarate metabolism
- D Glucurone C6H8O6 + 2 H2O + Nicotinamide adenine dinucleotide <-> D-Glucarate + 3 H+ + Nicotinamide adenine dinucleotide - reduced in the cytosol. Aldehyde dehydrogenase  D Glucuronolactone  NADH (EC 1.2.1.3), encoded by ABAYE1028 or ABAYE1460 or ABAYE2333 or ABAYE2837.

Inositol metabolism
- Coenzyme A + Malonate semialdehyde + Nicotinamide adenine dinucleotide -> Acetyl-CoA + CO2 + Nicotinamide adenine dinucleotide - reduced in the cytosol. Methylmalonate-semialdehyde dehydrogenase (malonic semialdehyde) (EC 1.2.1, 1.2.1.18, 1.2.1.27), encoded by ABAYE1296 or ABAYE3768.

Taurine and hypotaurine metabolism
- 2-Oxoglutarate + O2 + Taurine C2H7NO3S -> Aminoacetaldehyde + CO2 + H+ + Sulfite + Succinate in the cytosol. Taurine dioxygenase (EC 1.14.11.17), encoded by ABAYE2209.

D-Glutamine and D-glutamate metabolism
- D glutamine -> D-Glutamate + Ammonium in the cytosol. GMNA, encoded by ABAYE2832 or ABAYE2188.
- D-Glutamate <-> L-Glutamate in the cytosol. Glutamate racemase (EC 5.1.1.3), encoded by ABAYE0082 or ABAYE3395.

D-Alanine metabolism
- L-Alanine <-> D-Alanine in the cytosol. Alanine racemase (EC 5.1.1.1), encoded by ABAYE1380 or ABAYE3773.
- 2 D-Alanine + ATP C10H12N5O13P3 -> ADP C10H12N5O10P2 + D-Alanyl-D-alanine + H+ + Phosphate in the cytosol. D-alanine-D-alanine ligase (reversible) (EC 6.3.2.4), encoded by ABAYE0150.

Coenzymes and prosthetic groups
- 7,8-Dihydrofolate + Nicotinamide adenine dinucleotide phosphate -> Folate + Nicotinamide adenine dinucleotide phosphate - reduced in the cytosol. Folate reductase (EC 1.5.1.3), encoded by ABAYE3315 or ABAYE3644.

Biomass and maintenance functions
- ATP C10H12N5O13P3 + H2O -> ADP C10H12N5O10P2 + H+ + Phosphate in the cytosol. ATP maintenance requirement (EC 3.6.1.15, 3.6.1.3, 3.6.1.5), no gene assigned.
- 46 ATP C10H12N5O13P3 + 0.03 Cav c + 0.02 Lipids c + 0.005 Lps c + 0.027 Peptido + 0.04 Phospholipid c + 0.6 protein + 0.19 RNA c -> 46 ADP C10H12N5O10P2 + Biomass: total + 46 Phosphate in the cytosol. BIOMASS__3, no gene assigned.

IMAL transport
- H+ [extracellular space] + Maltose C12H22O11 [extracellular space] -> H+ [cytosol] + Maltose C12H22O11 [cytosol]. Maltose transport in via proton symport, no gene assigned.

FRU transport
- D-Fructose [extracellular space] + Phosphoenolpyruvate [cytosol] -> D-Fructose 1-phosphate [cytosol] + Pyruvate [cytosol]. D-fructose transport via PEP:Pyr PTS, no gene assigned.

GLC transport
- ATP C10H12N5O13P3 [cytosol] + D-Glucose [extracellular space] + H2O [cytosol] -> ADP C10H12N5O10P2 [cytosol] + D-Glucose [cytosol] + H+ [cytosol] + Phosphate [cytosol]. D-glucose transport via ABC system (EC 3.6.3.17), no gene assigned.

GLUC transport
- D Gluconate C6H11O7 [extracellular space] + H+ [extracellular space] -> D Gluconate C6H11O7 [cytosol] + H+ [cytosol]. D gluconate transport via proton symport, no gene assigned.

MLT transport
- ATP C10H12N5O13P3 [cytosol] + H2O [cytosol] + Maltose C12H22O11 [extracellular space] -> ADP C10H12N5O10P2 [cytosol] + H+ [cytosol] + Maltose C12H22O11 [cytosol] + Phosphate [cytosol]. Maltose transport via ABC system (EC 3.6.3.19), no gene assigned.

MNT transport
- D-Mannitol [extracellular space] + Phosphoenolpyruvate [cytosol] -> D-Mannitol 1-phosphate [cytosol] + Pyruvate [cytosol]. Mannitol transport via PEP:Pyr PTS, no gene assigned.

NAGA transport
- N-Acetyl-D-glucosamine [extracellular space] + Phosphoenolpyruvate [cytosol] -> N-Acetyl-D-glucosamine 6-phosphate [cytosol] + Pyruvate [cytosol]. N-Acetyl-D-glucosamine transport via PEP:Pyr PTS, no gene assigned.

SUC transport
- ATP C10H12N5O13P3 [cytosol] + H2O [cytosol] + Sucrose C12H22O11 [extracellular space] -> ADP C10H12N5O10P2 [cytosol] + H+ [cytosol] + Phosphate [cytosol] + Sucrose C12H22O11 [cytosol]. Sucrose transport in via ABC transport, no gene assigned.

TRE transport
- H+ [extracellular space] + Trehalose [extracellular space] -> H+ [cytosol] + Trehalose [cytosol]. Trehalose transport in via proton symporter, no gene assigned.

2PG transport
- D-Glycerate 2-phosphate [extracellular space] + H+ [extracellular space] -> D-Glycerate 2-phosphate [cytosol] + H+ [cytosol]. D Glycerate 2 phosphate transport inout via proton symport, no gene assigned.

3PG transport
- 3-Phospho-D-glycerate [extracellular space] + H+ [extracellular space] -> 3-Phospho-D-glycerate [cytosol] + H+ [cytosol]. 3 Phospho D glycerate transport inout via proton symport, no gene assigned.

AKG transport
- 2-Oxoglutarate [extracellular space] + H+ [extracellular space] -> 2-Oxoglutarate [cytosol] + H+ [cytosol]. 2 oxoglutarate reversible transport via symport, encoded by ABAYE0815.

CIT transport
- Citrate [extracellular space] + H+ [extracellular space] -> Citrate [cytosol] + H+ [cytosol]. Citrate reversible transport via symport, no gene assigned.

FORMATE transport
- Formate [extracellular space] -> Formate [cytosol]. Formate transport via diffusion, no gene assigned.

ICIT transport
- H+ [extracellular space] + Isocitrate [extracellular space] -> H+ [cytosol] + Isocitrate [cytosol]. Isocitrate transport inout via proton symport, no gene assigned.

MAL transport
- 2 H+ [extracellular space] + L-Malate [extracellular space] -> 2 H+ [cytosol] + L-Malate [cytosol]. Malate transport via proton symport (2 H), encoded by ABAYE1360 or ABAYE1202.
- L-Malate [cytosol] + Succinate [extracellular space] <-> L-Malate [extracellular space] + Succinate [cytosol]. SUCMALt, no gene assigned.

SUCC transport
- H+ [extracellular space] + Succinate [extracellular space] -> H+ [cytosol] + Succinate [cytosol]. Succinate transport via proton symport, encoded by ABAYE2858.
- ATP C10H12N5O13P3 [cytosol] + H2O [cytosol] + Succinate [extracellular space] -> ADP C10H12N5O10P2 [cytosol] + H+ [cytosol] + Phosphate [cytosol] + Succinate [cytosol]. Succinate transport via ABC system, no gene assigned.

GLYCOLATE transport
- Glycolate C2H3O3 [extracellular space] -> Glycolate C2H3O3 [cytosol]. Glycolate transport via diffusion, no gene assigned.

NO3 transport
- Nitrate [extracellular space] -> Nitrate [cytosol]. Nitrate transport, extracellular, encoded by ABAYE1150 or ABAYE1725 or ABAYE1768 or ABAYE1785.

PI transport
- 3 Sodium [extracellular space] + Phosphate [extracellular space] -> 3 Sodium [cytosol] + Phosphate [cytosol]. Phosphate transport in/out via three Na+ symporter, encoded by ABAYE3171.

SLF transport
- ATP C10H12N5O13P3 [cytosol] + H2O [cytosol] + Sulfate [extracellular space] -> ADP C10H12N5O10P2 [cytosol] + H+ [cytosol] + Phosphate [cytosol] + Sulfate [cytosol]. Sulfate transport via ABC system (EC 3.6.3.25), encoded by ABAYE0928 and ABAYE0926 and ABAYE0930 and ABAYE0927.

ASP transport
- L-Aspartate [extracellular space] + ATP C10H12N5O13P3 [cytosol] + H2O [cytosol] -> ADP C10H12N5O10P2 [cytosol] + L-Aspartate [cytosol] + H+ [cytosol] + Phosphate [cytosol]. L-aspartate transport via ABC system (EC 3.6.3.21), encoded by artP [ABAYE2158] and ABAYE2160 and ABAYE2161 and ABAYE2159.
- L-Aspartate [extracellular space] + H+ [extracellular space] -> L-Aspartate [cytosol] + H+ [cytosol]. L aspartate reversible transport via proton symport, encoded by ABAYE3346.

CYS transport
- ATP C10H12N5O13P3 [cytosol] + L-Cysteine [extracellular space] + H2O [cytosol] -> ADP C10H12N5O10P2 [cytosol] + L-Cysteine [cytosol] + H+ [cytosol] + Phosphate [cytosol]. L-cysteine transport via ABC system (EC 3.6.3.21), no gene assigned.
- L-Cysteine [extracellular space] + H+ [extracellular space] -> L-Cysteine [cytosol] + H+ [cytosol]. L cysteine reversible transport via proton symport, no gene assigned.

DALA transport
- D-Alanine [extracellular space] + H+ [extracellular space] -> D-Alanine [cytosol] + H+ [cytosol]. D-alanine transport via proton symport, no gene assigned.

DGLU transport
- D-Glutamate [extracellular space] + H+ [extracellular space] -> D-Glutamate [cytosol] + H+ [cytosol]. D glutamate transport in via proton symport, no gene assigned.

HIS transport
- ATP C10H12N5O13P3 [cytosol] + H2O [cytosol] + L-Histidine [extracellular space] -> ADP C10H12N5O10P2 [cytosol] + H+ [cytosol] + L-Histidine [cytosol] + Phosphate [cytosol]. L-histidine transport via ABC system (EC 3.6.3.21), encoded by ABAYE1177 or ABAYE1180 or ABAYE1179 or ABAYE1178.
- H+ [extracellular space] + L-Histidine [extracellular space] -> H+ [cytosol] + L-Histidine [cytosol]. L histidine reversible transport via proton symport, no gene assigned.

ILE transport
- ATP C10H12N5O13P3 [cytosol] + H2O [cytosol] + L-Isoleucine [extracellular space] -> ADP C10H12N5O10P2 [cytosol] + H+ [cytosol] + L-Isoleucine [cytosol] + Phosphate [cytosol]. L-isoleucine transport via ABC system, no gene assigned.
- H+ [extracellular space] + L-Isoleucine [extracellular space] -> H+ [cytosol] + L-Isoleucine [cytosol]. L isoleucine reversible transport via proton symport, encoded by ABAYE1619.

LEU transport
- ATP C10H12N5O13P3 [cytosol] + H2O [cytosol] + L-Leucine [extracellular space] -> ADP C10H12N5O10P2 [cytosol] + H+ [cytosol] + L-Leucine [cytosol] + Phosphate [cytosol]. L-leucine transport via ABC system, no gene assigned.
- H+ [extracellular space] + L-Leucine [extracellular space] -> H+ [cytosol] + L-Leucine [cytosol]. L leucine reversible transport via proton symport, encoded by ABAYE1619.

LYS transport
- ATP C10H12N5O13P3 [cytosol] + H2O [cytosol] + L-Lysine [extracellular space] -> ADP C10H12N5O10P2 [cytosol] + H+ [cytosol] + L-Lysine [cytosol] + Phosphate [cytosol]. L-lysine transport via ABC system (EC 3.6.3.21), encoded by ABAYE2253.
- H+ [extracellular space] + L-Lysine [cytosol] <-> H+ [cytosol] + L-Lysine [extracellular space]. L lysine transport out via proton antiport reversible, encoded by ABAYE0237 or ABAYE2263 or ABAYE2673 or ABAYE1306.

MET transport
- ATP C10H12N5O13P3 [cytosol] + H2O [cytosol] + L-Methionine [extracellular space] -> ADP C10H12N5O10P2 [cytosol] + H+ [cytosol] + L-Methionine [cytosol] + Phosphate [cytosol]. L-methionine transport via ABC system, encoded by (ABAYE1365 or ABAYE2168 or ABAYE2167 or ABAYE2638) and (ABAYE2170 or ABAYE1363).
- H+ [extracellular space] + L-Methionine [extracellular space] -> H+ [cytosol] + L-Methionine [cytosol]. L methionine reversible transport via proton symport, no gene assigned.

PHE transport
- H+ [extracellular space] + L-Phenylalanine [extracellular space] -> H+ [cytosol] + L-Phenylalanine [cytosol]. L phenylalanine reversible transport via proton symport, encoded by ABAYE1600 and (ABAYE1031 or ABAYE0069 or ABAYE0720).
- L-Phenylalanine [extracellular space] -> L-Phenylalanine [cytosol]. L-phenylalanine transport via diffusion (extracellular to cytosol), no gene assigned.

SER transport
- ATP C10H12N5O13P3 [cytosol] + H2O [cytosol] + L-Serine [extracellular space] -> ADP C10H12N5O10P2 [cytosol] + H+ [cytosol] + Phosphate [cytosol] + L-Serine [cytosol]. L-serine transport via ABC system, no gene assigned.
- H+ [extracellular space] + L-Serine [extracellular space] -> H+ [cytosol] + L-Serine [cytosol]. L serine reversible transport via proton symport, no gene assigned.

THR transport
- ATP C10H12N5O13P3 [cytosol] + H2O [cytosol] + L-Threonine [extracellular space] -> ADP C10H12N5O10P2 [cytosol] + H+ [cytosol] + Phosphate [cytosol] + L-Threonine [cytosol]. L-threonine transport via ABC system, no gene assigned.
- H+ [extracellular space] + L-Threonine [extracellular space] -> H+ [cytosol] + L-Threonine [cytosol]. L threonine reversible transport via proton symport, no gene assigned.

TRP transport
- H+ [extracellular space] + L-Tryptophan [extracellular space] -> H+ [cytosol] + L-Tryptophan [cytosol]. L tryptophan reversible transport via proton symport, encoded by ABAYE1031 or ABAYE0069 or ABAYE0720.

TYR transport
- H+ [extracellular space] + L-Tyrosine [extracellular space] -> H+ [cytosol] + L-Tyrosine [cytosol]. L tyrosine reversible transport via proton symport, encoded by ABAYE1031 or ABAYE0069 or ABAYE0720.
- L-Tyrosine [extracellular space] -> L-Tyrosine [cytosol]. L-tyrosine transport, no gene assigned.

VAL transport
- ATP C10H12N5O13P3 [cytosol] + H2O [cytosol] + L-Valine [extracellular space] -> ADP C10H12N5O10P2 [cytosol] + H+ [cytosol] + Phosphate [cytosol] + L-Valine [cytosol]. L-valine transport via ABC system, no gene assigned.
- H+ [extracellular space] + L-Valine [extracellular space] -> H+ [cytosol] + L-Valine [cytosol]. L valine reversible transport via proton symport, encoded by ABAYE1619.

DSER transport
- H+ [extracellular space] + D-Serine [extracellular space] -> H+ [cytosol] + D-Serine [cytosol]. D-serine transport via proton symport, no gene assigned.

ORN transport
- ATP C10H12N5O13P3 [cytosol] + H2O [cytosol] + Ornithine [extracellular space] -> ADP C10H12N5O10P2 [cytosol] + H+ [cytosol] + Ornithine [cytosol] + Phosphate [cytosol]. Ornithine transport via ABC system (EC 3.6.3.21), encoded by ABAYE2253.

PTRC transport
- ATP C10H12N5O13P3 [cytosol] + H2O [cytosol] + Putrescine [extracellular space] -> ADP C10H12N5O10P2 [cytosol] + H+ [cytosol] + Phosphate [cytosol] + Putrescine [cytosol]. Putrescine transport via ABC system (EC 3.6.3.31), no gene assigned.

SPRMD transport
- ATP C10H12N5O13P3 [cytosol] + H2O [cytosol] + Spermidine [extracellular space] -> ADP C10H12N5O10P2 [cytosol] + H+ [cytosol] + Phosphate [cytosol] + Spermidine [cytosol]. Spermidine transport via ABC system (EC 3.6.3.31), no gene assigned.

UREA transport
- Urea CH4N2O [extracellular space] -> Urea CH4N2O [cytosol]. Urea transport via facilitate diffusion, no gene assigned.

CHOLINE transport
- Choline C5H14NO [extracellular space] + H+ [extracellular space] -> Choline C5H14NO [cytosol] + H+ [cytosol]. Choline transport via proton symport, encoded by ABAYE2963 or (ABAYE2864 or ABAYE2865 or ABAYE0190).

ADN transport
- Adenosine [extracellular space] + H+ [extracellular space] -> Adenosine [cytosol] + H+ [cytosol]. Adenosine transport in via proton symport, no gene assigned.

CYTD transport
- Cytidine [extracellular space] + H+ [extracellular space] -> Cytidine [cytosol] + H+ [cytosol]. Cytidine transport in via proton symport, no gene assigned.

DA transport
- Deoxyadenosine [extracellular space] + H+ [extracellular space] -> Deoxyadenosine [cytosol] + H+ [cytosol]. Deoxyadenosine transport in via proton symport, no gene assigned.

DC transport
- Deoxycytidine [extracellular space] + H+ [extracellular space] -> Deoxycytidine [cytosol] + H+ [cytosol]. Deoxycytidine transport in via proton symport, no gene assigned.

DG transport
- Deoxyguanosine [extracellular space] + H+ [extracellular space] -> Deoxyguanosine [cytosol] + H+ [cytosol]. Deoxyguanosine transport in via proton symport, no gene assigned.

DT transport
- H+ [extracellular space] + Thymidine C10H14N2O5 [extracellular space] -> H+ [cytosol] + Thymidine C10H14N2O5 [cytosol]. Thymidine transport in via proton symport, no gene assigned.

DU transport
- Deoxyuridine [extracellular space] + H+ [extracellular space] -> Deoxyuridine [cytosol] + H+ [cytosol]. Deoxyuridine transport in via proton symport, no gene assigned.

GSN transport
- Guanosine [extracellular space] + H+ [extracellular space] -> Guanosine [cytosol] + H+ [cytosol]. Guanosine transport in via proton symport, no gene assigned.

URI transport
- H+ [extracellular space] + Uridine [extracellular space] -> H+ [cytosol] + Uridine [cytosol]. Uridine transport in via proton symport, no gene assigned.

CT transport
- Cytosine [extracellular space] + H+ [extracellular space] -> Cytosine [cytosol] + H+ [cytosol]. Cytosine transport in via proton symport, encoded by ABAYE2331 or ABAYE2145.

XAN transport
- H+ [extracellular space] + Xanthine [extracellular space] -> H+ [cytosol] + Xanthine [cytosol]. Xanthine transport in via proton symport, encoded by ABAYE0645.

URA transport
- H+ [extracellular space] + Uracil [extracellular space] -> H+ [cytosol] + Uracil [cytosol]. Uracil transport in via proton symport, encoded by ABAYE0027 or (ABAYE2331 or ABAYE2145).

TR transport
- ATP C10H12N5O13P3 [cytosol] + H2O [cytosol] + Taurine C2H7NO3S [extracellular space] -> ADP C10H12N5O10P2 [cytosol] + H+ [cytosol] + Phosphate [cytosol] + Taurine C2H7NO3S [cytosol]. Taurine transport via ABC system (EC 3.6.3.36), encoded by tauB [ABAYE2211] or ABAYE2210 or ABAYE2212 or ((ABAYE3841 or ABAYE3840) and ABAYE3843 and ssuB [ABAYE3844]).

ETHA transport
- Ethanolamine [extracellular space] + H+ [extracellular space] -> Ethanolamine [cytosol] + H+ [cytosol]. Ethanolamine transport inout via proton symport, no gene assigned.

BETAINE transport
- ATP C10H12N5O13P3 [cytosol] + Glycine betaine [extracellular space] + H2O [cytosol] -> ADP C10H12N5O10P2 [cytosol] + Glycine betaine [cytosol] + H+ [cytosol] + Phosphate [cytosol]. Glycine betaine transport via ABC system, encoded by ABAYE3090.

BZ transport
- Benzoate [extracellular space] -> Benzoate [cytosol]. Benzoate transport (diffusion), no gene assigned.

Cyanoamino acid metabolism
- N-Carbamoyl-beta-alanine + L-Glutamate + H+ -> Gamma-Glutamyl-beta-cyanoalanine in the cytosol. GGGTPP1, encoded by ABAYE2905.
- 3-Aminopropiononitrile + L-Glutamate + H+ -> Gamma-Glutamyl-beta-aminopropiononitrile in the cytosol. GGGTPP2, encoded by ABAYE2905.

Glycolysis/Gluconeogensis/Butanoate metabolism
- H+ + Pyruvate + Thiamine diphosphate -> 2-(alpha-Hydroxyethyl)thiamine diphosphate + CO2 in the cytosol. Acetolactate synthase (step 1), no gene assigned.

Fatty acid biosynthesis             (nonanoic acid; c9:0)
- 3 Malonyl-[acyl-carrier protein] + 6 Nicotinamide adenine dinucleotide phosphate - reduced + Propanoyl-ACP -> 3 Acyl carrier protein + 3 CO2 + 6 Nicotinamide adenine dinucleotide phosphate + Nonanoyl-ACP in the cytosol. NONACP, encoded by ABAYE1514 or ABAYE1706 or ABAYE2246 or (ABAYE2992 and ABAYE3250 and ABAYE2951 and ABAYE2562 and ABAYE1586).

Fatty acid biosynthesis             (decanoic acid; c10:0)
- Acetyl-ACP + 4 Malonyl-[acyl-carrier protein] + 8 Nicotinamide adenine dinucleotide phosphate - reduced -> 4 Acyl carrier protein + 4 CO2 + Decanoyl acyl carrier protein + 8 Nicotinamide adenine dinucleotide phosphate in the cytosol. DECACP, encoded by ABAYE1514 or ABAYE1706 or ABAYE2246 or (ABAYE2992 and ABAYE3250 and ABAYE2951 and ABAYE2562 and ABAYE1586).

Fatty acid biosynthesis         (undecanoic acid; c11:0)
- 4 Malonyl-[acyl-carrier protein] + 8 Nicotinamide adenine dinucleotide phosphate - reduced + Propanoyl-ACP -> 4 Acyl carrier protein + 4 CO2 + 8 Nicotinamide adenine dinucleotide phosphate + Undecanoyl-ACP in the cytosol. UNDACP, encoded by ABAYE1514 or ABAYE1706 or ABAYE2246 or (ABAYE2992 and ABAYE3250 and ABAYE2951 and ABAYE2562 and ABAYE1586).

Fatty acid biosynthesis         (dodecanoic acid; c12:0)
- Acetyl-ACP + 5 Malonyl-[acyl-carrier protein] + 10 Nicotinamide adenine dinucleotide phosphate - reduced -> 5 Acyl carrier protein + 5 CO2 + Dodecanoyl-ACP + 10 Nicotinamide adenine dinucleotide phosphate in the cytosol. DODECACP, encoded by ABAYE1514 or ABAYE1706 or ABAYE2246 or (ABAYE2992 and ABAYE3250 and ABAYE2951 and ABAYE2562 and ABAYE1586).

Fatty acid biosynthesis           (tridecanoic acid; c13:0)
- 5 Malonyl-[acyl-carrier protein] + 10 Nicotinamide adenine dinucleotide phosphate - reduced + Propanoyl-ACP -> 5 Acyl carrier protein + 5 CO2 + 10 Nicotinamide adenine dinucleotide phosphate + Tridecanoyl-ACP in the cytosol. TRIACP, encoded by ABAYE1514 or ABAYE1706 or ABAYE2246 or (ABAYE2992 and ABAYE3250 and ABAYE2951 and ABAYE2562 and ABAYE1586).

Fatty acid biosynthesis       (tetradecanoic acid; c14:0)
- Acetyl-ACP + 6 Malonyl-[acyl-carrier protein] + 12 Nicotinamide adenine dinucleotide phosphate - reduced -> 6 Acyl carrier protein + 6 CO2 + 12 Nicotinamide adenine dinucleotide phosphate + Tetradecanoyl-ACP in the cytosol. TETACP, encoded by ABAYE1514 or ABAYE1706 or ABAYE2246 or (ABAYE2992 and ABAYE3250 and ABAYE2951 and ABAYE2562 and ABAYE1586).

Fatty acid biosynthesis     (pentadecanoic acid; c15:0)
- 6 Malonyl-[acyl-carrier protein] + 12 Nicotinamide adenine dinucleotide phosphate - reduced + Propanoyl-ACP -> 6 Acyl carrier protein + 6 CO2 + 12 Nicotinamide adenine dinucleotide phosphate + Pentadecanoyl-ACP in the cytosol. PENACP, encoded by ABAYE1514 or ABAYE1706 or ABAYE2246 or (ABAYE2992 and ABAYE3250 and ABAYE2951 and ABAYE2562 and ABAYE1586).

Fatty acid biosynthesis     (pentadecenoic acid; c15:1)
- 6 Malonyl-[acyl-carrier protein] + 11 Nicotinamide adenine dinucleotide phosphate - reduced + Propanoyl-ACP -> 6 Acyl carrier protein + 6 CO2 + 11 Nicotinamide adenine dinucleotide phosphate + Pentadecenoyl-ACP in the cytosol. PENEACP, encoded by ABAYE1514 or ABAYE1706 or ABAYE2246 or (ABAYE2992 and ABAYE3250 and ABAYE2951 and ABAYE2562 and ABAYE1586).

Fatty acid biosynthesis      (hexadecanoic acid; c16:0)
- Acetyl-ACP + 7 Malonyl-[acyl-carrier protein] + 14 Nicotinamide adenine dinucleotide phosphate - reduced -> 7 Acyl carrier protein + 7 CO2 + Hexanoyl acyl carrier protein + 14 Nicotinamide adenine dinucleotide phosphate in the cytosol. HEXACP, encoded by ABAYE1514 or ABAYE1706 or ABAYE2246 or (ABAYE2992 and ABAYE3250 and ABAYE2951 and ABAYE2562 and ABAYE1586).

Fatty acid biosynthesis      (hexadecenoic acid; c16:1)
- Acetyl-ACP + 7 Malonyl-[acyl-carrier protein] + 13 Nicotinamide adenine dinucleotide phosphate - reduced -> 7 Acyl carrier protein + 7 CO2 + Hexadecenoyl-ACP + 13 Nicotinamide adenine dinucleotide phosphate in the cytosol. HEXEACP, encoded by ABAYE1514 or ABAYE1706 or ABAYE2246 or (ABAYE2992 and ABAYE3250 and ABAYE2951 and ABAYE2562 and ABAYE1586).

Fatty acid biosynthesis     (heptadecanoic acid; c17:0)
- 7 Malonyl-[acyl-carrier protein] + 14 Nicotinamide adenine dinucleotide phosphate - reduced + Propanoyl-ACP -> 7 Acyl carrier protein + 7 CO2 + Heptadecanoyl-ACP + 14 Nicotinamide adenine dinucleotide phosphate in the cytosol. HEPACP, encoded by ABAYE1514 or ABAYE1706 or ABAYE2246 or (ABAYE2992 and ABAYE3250 and ABAYE2951 and ABAYE2562 and ABAYE1586).

Fatty acid biosynthesis     (heptadecenoic acid; c17:1)
- 7 Malonyl-[acyl-carrier protein] + 13 Nicotinamide adenine dinucleotide phosphate - reduced + Propanoyl-ACP -> 7 Acyl carrier protein + 7 CO2 + Heptadecenoyl-ACP + 13 Nicotinamide adenine dinucleotide phosphate in the cytosol. HEPEACP, encoded by ABAYE1514 or ABAYE1706 or ABAYE2246 or (ABAYE2992 and ABAYE3250 and ABAYE2951 and ABAYE2562 and ABAYE1586).

Fatty acid biosynthesis      (octadecanoic acid; c18:0)
- Acetyl-ACP + 8 Malonyl-[acyl-carrier protein] + 16 Nicotinamide adenine dinucleotide phosphate - reduced -> 8 Acyl carrier protein + 8 CO2 + 16 Nicotinamide adenine dinucleotide phosphate + Octanoyl acyl carrier protein in the cytosol. OCTACP, encoded by ABAYE1514 or ABAYE1706 or ABAYE2246 or (ABAYE2992 and ABAYE3250 and ABAYE2951 and ABAYE2562 and ABAYE1586).

Fatty acid biosynthesis      (octadecenoic acid; c18:1)
- Acetyl-ACP + 8 Malonyl-[acyl-carrier protein] + 15 Nicotinamide adenine dinucleotide phosphate - reduced -> 8 Acyl carrier protein + 8 CO2 + 15 Nicotinamide adenine dinucleotide phosphate + Octadecenoyl-ACP in the cytosol. OCTEACP, encoded by ABAYE1514 or ABAYE1706 or ABAYE2246 or (ABAYE2992 and ABAYE3250 and ABAYE2951 and ABAYE2562 and ABAYE1586).

Fatty acid biosynthesis     (nonadecanoic acid; c19:0)
- 8 Malonyl-[acyl-carrier protein] + 16 Nicotinamide adenine dinucleotide phosphate - reduced + Propanoyl-ACP -> 8 Acyl carrier protein + 8 CO2 + 16 Nicotinamide adenine dinucleotide phosphate + Nonadecanoyl-ACP in the cytosol. NONAACP, encoded by ABAYE1514 or ABAYE1706 or ABAYE2246 or (ABAYE2992 and ABAYE3250 and ABAYE2951 and ABAYE2562 and ABAYE1586).

Fatty acid biosynthesis     (nonadecenoic acid; c19:1)
- 8 Malonyl-[acyl-carrier protein] + 15 Nicotinamide adenine dinucleotide phosphate - reduced + Propanoyl-ACP -> 8 Acyl carrier protein + 8 CO2 + 15 Nicotinamide adenine dinucleotide phosphate + Nonadecenoyl-ACP in the cytosol. NONEACP, encoded by ABAYE1514 or ABAYE1706 or ABAYE2246 or (ABAYE2992 and ABAYE3250 and ABAYE2951 and ABAYE2562 and ABAYE1586).

Fatty acid biosynthesis          (eicosanoic acid; c20:0)
- Acetyl-ACP + 9 Malonyl-[acyl-carrier protein] + 18 Nicotinamide adenine dinucleotide phosphate - reduced -> 9 Acyl carrier protein + 9 CO2 + Eicosanoyl-ACP + 18 Nicotinamide adenine dinucleotide phosphate in the cytosol. EICACP, encoded by ABAYE1514 or ABAYE1706 or ABAYE2246 or (ABAYE2992 and ABAYE3250 and ABAYE2951 and ABAYE2562 and ABAYE1586).

Fatty acid metabolism           (decanoic acid; c10:0)
- ATP C10H12N5O13P3 + 5 Coenzyme A + Decanoic acid + 4 Flavin adenine dinucleotide oxidized + 4 Nicotinamide adenine dinucleotide -> 5 Acetyl-CoA + AMP C10H12N5O7P + 4 Flavin adenine dinucleotide reduced + 4 Nicotinamide adenine dinucleotide - reduced + Diphosphate in the cytosol. DECACID, encoded by (ABAYE2630 or ABAYE3678) and ABAYE1145 and (ABAYE0436 or ABAYE1204 or ABAYE2631) and (ABAYE1411 or ABAYE2460 or ABAYE3470) and (ABAYE0482 or ABAYE0915 or ABAYE2065 or ABAYE2290 or ABAYE2304 or ABAYE2311 or ABAYE2369 or ABAYE2370 or ABAYE2628 or ABAYE2852 or ABAYE3186 or ABAYE3470 or ABAYE3763 or ABAYE3764) and ABAYE3097 and ABAYE3471.

Fatty acid metabolism           (dodecanoic acid; c12:0)
- ATP C10H12N5O13P3 + 6 Coenzyme A + Dodecanoic acid + 5 Flavin adenine dinucleotide oxidized + 5 Nicotinamide adenine dinucleotide -> 6 Acetyl-CoA + AMP C10H12N5O7P + 5 Flavin adenine dinucleotide reduced + 5 Nicotinamide adenine dinucleotide - reduced + Diphosphate in the cytosol. DODECACID, encoded by (ABAYE2630 or ABAYE3678) and ABAYE1145 and (ABAYE0436 or ABAYE1204 or ABAYE2631) and (ABAYE1411 or ABAYE2460 or ABAYE3470) and (ABAYE0482 or ABAYE0915 or ABAYE2065 or ABAYE2290 or ABAYE2304 or ABAYE2311 or ABAYE2369 or ABAYE2370 or ABAYE2628 or ABAYE2852 or ABAYE3186 or ABAYE3470 or ABAYE3763 or ABAYE3764) and ABAYE3097 and ABAYE3471.

Fatty acid metabolism        (tetradecanoic acid; c14:0)
- ATP C10H12N5O13P3 + 7 Coenzyme A + 6 Flavin adenine dinucleotide oxidized + 6 Nicotinamide adenine dinucleotide + Tetradecanoic acid -> 7 Acetyl-CoA + AMP C10H12N5O7P + 6 Flavin adenine dinucleotide reduced + 6 Nicotinamide adenine dinucleotide - reduced + Diphosphate in the cytosol. TETDECACID, encoded by (ABAYE2630 or ABAYE3678) and ABAYE1145 and (ABAYE0436 or ABAYE1204 or ABAYE2631) and (ABAYE1411 or ABAYE2460 or ABAYE3470) and (ABAYE0482 or ABAYE0915 or ABAYE2065 or ABAYE2290 or ABAYE2304 or ABAYE2311 or ABAYE2369 or ABAYE2370 or ABAYE2628 or ABAYE2852 or ABAYE3186 or ABAYE3470 or ABAYE3763 or ABAYE3764) and ABAYE3097 and ABAYE3471.

Fatty acid metabolism      (pentadecanoic acid; c15:0)
- ATP C10H12N5O13P3 + 7 Coenzyme A + 6 Flavin adenine dinucleotide oxidized + 6 Nicotinamide adenine dinucleotide + Pentadecanoic acid -> 6 Acetyl-CoA + AMP C10H12N5O7P + 6 Flavin adenine dinucleotide reduced + 6 Nicotinamide adenine dinucleotide - reduced + Propanoyl-CoA + Diphosphate in the cytosol. PENDECACID, encoded by (ABAYE2630 or ABAYE3678) and ABAYE1145 and (ABAYE0436 or ABAYE1204 or ABAYE2631) and (ABAYE1411 or ABAYE2460 or ABAYE3470) and (ABAYE0482 or ABAYE0915 or ABAYE2065 or ABAYE2290 or ABAYE2304 or ABAYE2311 or ABAYE2369 or ABAYE2370 or ABAYE2628 or ABAYE2852 or ABAYE3186 or ABAYE3470 or ABAYE3763 or ABAYE3764) and ABAYE3097 and ABAYE3471.

Fatty acid metabolism       (hexadecanoic acid; c16:0)
- ATP C10H12N5O13P3 + 8 Coenzyme A + 7 Flavin adenine dinucleotide oxidized + Hexadecanoic acid + 7 Nicotinamide adenine dinucleotide -> 8 Acetyl-CoA + AMP C10H12N5O7P + 7 Flavin adenine dinucleotide reduced + 7 Nicotinamide adenine dinucleotide - reduced + Diphosphate in the cytosol. HEXDECACID, encoded by (ABAYE2630 or ABAYE3678) and ABAYE1145 and (ABAYE0436 or ABAYE1204 or ABAYE2631) and (ABAYE1411 or ABAYE2460 or ABAYE3470) and (ABAYE0482 or ABAYE0915 or ABAYE2065 or ABAYE2290 or ABAYE2304 or ABAYE2311 or ABAYE2369 or ABAYE2370 or ABAYE2628 or ABAYE2852 or ABAYE3186 or ABAYE3470 or ABAYE3763 or ABAYE3764) and ABAYE3097 and ABAYE3471.

Fatty acid metabolism       (hexadecenoic acid; c16:1)
- ATP C10H12N5O13P3 + 8 Coenzyme A + 7 Flavin adenine dinucleotide oxidized + Hexadecenoic acid + 7 Nicotinamide adenine dinucleotide -> 8 Acetyl-CoA + AMP C10H12N5O7P + 7 Flavin adenine dinucleotide reduced + 7 Nicotinamide adenine dinucleotide - reduced + Diphosphate in the cytosol. HEXEDECACID, encoded by (ABAYE2630 or ABAYE3678) and ABAYE1145 and (ABAYE0436 or ABAYE1204 or ABAYE2631) and (ABAYE1411 or ABAYE2460 or ABAYE3470) and (ABAYE0482 or ABAYE0915 or ABAYE2065 or ABAYE2290 or ABAYE2304 or ABAYE2311 or ABAYE2369 or ABAYE2370 or ABAYE2628 or ABAYE2852 or ABAYE3186 or ABAYE3470 or ABAYE3763 or ABAYE3764) and ABAYE3097 and ABAYE3471.

Fatty acid metabolism       (heptadecanoic acid; c17:0)
- ATP C10H12N5O13P3 + 8 Coenzyme A + 7 Flavin adenine dinucleotide oxidized + Heptadecanoic acid + 7 Nicotinamide adenine dinucleotide -> 7 Acetyl-CoA + AMP C10H12N5O7P + 7 Flavin adenine dinucleotide reduced + 7 Nicotinamide adenine dinucleotide - reduced + Propanoyl-CoA + Diphosphate in the cytosol. HEPDECACID, encoded by (ABAYE2630 or ABAYE3678) and ABAYE1145 and (ABAYE0436 or ABAYE1204 or ABAYE2631) and (ABAYE1411 or ABAYE2460 or ABAYE3470) and (ABAYE0482 or ABAYE0915 or ABAYE2065 or ABAYE2290 or ABAYE2304 or ABAYE2311 or ABAYE2369 or ABAYE2370 or ABAYE2628 or ABAYE2852 or ABAYE3186 or ABAYE3470 or ABAYE3763 or ABAYE3764) and ABAYE3097 and ABAYE3471.

Fatty acid metabolism       (heptadecenoic acid; c17:1)
- ATP C10H12N5O13P3 + 8 Coenzyme A + 7 Flavin adenine dinucleotide oxidized + Heptadecenoic acid + 7 Nicotinamide adenine dinucleotide -> 7 Acetyl-CoA + AMP C10H12N5O7P + 7 Flavin adenine dinucleotide reduced + 7 Nicotinamide adenine dinucleotide - reduced + Propanoyl-CoA + Diphosphate in the cytosol. HEPEDECACID, encoded by (ABAYE2630 or ABAYE3678) and ABAYE1145 and (ABAYE0436 or ABAYE1204 or ABAYE2631) and (ABAYE1411 or ABAYE2460 or ABAYE3470) and (ABAYE0482 or ABAYE0915 or ABAYE2065 or ABAYE2290 or ABAYE2304 or ABAYE2311 or ABAYE2369 or ABAYE2370 or ABAYE2628 or ABAYE2852 or ABAYE3186 or ABAYE3470 or ABAYE3763 or ABAYE3764) and ABAYE3097 and ABAYE3471.

Fatty acid metabolism        (octadecanoic acid; c18:0)
- ATP C10H12N5O13P3 + 9 Coenzyme A + 8 Flavin adenine dinucleotide oxidized + 8 Nicotinamide adenine dinucleotide + Octadecanoic acid -> 9 Acetyl-CoA + AMP C10H12N5O7P + 8 Flavin adenine dinucleotide reduced + 8 Nicotinamide adenine dinucleotide - reduced + Diphosphate in the cytosol. OCTDECACID, encoded by (ABAYE2630 or ABAYE3678) and ABAYE1145 and (ABAYE0436 or ABAYE1204 or ABAYE2631) and (ABAYE1411 or ABAYE2460 or ABAYE3470) and (ABAYE0482 or ABAYE0915 or ABAYE2065 or ABAYE2290 or ABAYE2304 or ABAYE2311 or ABAYE2369 or ABAYE2370 or ABAYE2628 or ABAYE2852 or ABAYE3186 or ABAYE3470 or ABAYE3763 or ABAYE3764) and ABAYE3097 and ABAYE3471.

Fatty acid metabolism        (octadecenoic acid; c18:1)
- ATP C10H12N5O13P3 + 9 Coenzyme A + 8 Flavin adenine dinucleotide oxidized + 8 Nicotinamide adenine dinucleotide + Octadecenoic acid -> 9 Acetyl-CoA + AMP C10H12N5O7P + 8 Flavin adenine dinucleotide reduced + 8 Nicotinamide adenine dinucleotide - reduced + Diphosphate in the cytosol. OCTEDECACID, encoded by (ABAYE2630 or ABAYE3678) and ABAYE1145 and (ABAYE0436 or ABAYE1204 or ABAYE2631) and (ABAYE1411 or ABAYE2460 or ABAYE3470) and (ABAYE0482 or ABAYE0915 or ABAYE2065 or ABAYE2290 or ABAYE2304 or ABAYE2311 or ABAYE2369 or ABAYE2370 or ABAYE2628 or ABAYE2852 or ABAYE3186 or ABAYE3470 or ABAYE3763 or ABAYE3764) and ABAYE3097 and ABAYE3471.

Transport, Extracellular
- Ammonium [extracellular space] <-> Ammonium [cytosol]. Ammonia reversible transport, encoded by ABAYE0735 or ABAYE3548.
- H2O [extracellular space] <-> H2O [cytosol]. H2O transport via diffusion, no gene assigned.